L_lactis_310 (DriesClose/Validation-PaRMMoSaHN): bile acid 7beta-dehydroxylation
Organism: an organism or community that the file does not name
6 reactions and 2 genes.

- NAD + Lithocholate ⇌ H+ + NADH + 3-Oxo-5beta-cholanate in the cytosol. 3alpha-Hydroxy-5beta-cholanate:NAD+ oxidoreductase (EC 1.1.1.52), encoded by MAHDIM_05655.
- NAD + Cholate ⇌ H+ + NADH + (5beta,7alpha,12alpha)-7,12-dihydroxy-3-oxocholan-24-oate in the cytosol. 3,7,12-trioxo-5beta-cholanate dehydrogenase (EC 1.1.1.52), encoded by MAHDIM_05655.
- H+ + NADH + 12-alpha-hydroxy-3 oxochol-4-enoate → NAD + (5beta,12alpha)-12-hydroxy-3-oxocholan-24-oate in the cytosol. rxn43871_c0 (EC 1.3.1.114), encoded by MAHDIM_01915.
- NAD + Deoxycholate ⇌ H+ + NADH + (5beta,12alpha)-12-hydroxy-3-oxocholan-24-oate in the cytosol. 3alpha-hydroxycholanate dehydrogenase (NAD+) utilizing DCA, encoded by MAHDIM_05655.
- NAD [cytosol] + Cholate [extracellular space] ⇌ H+ [cytosol] + NADH [cytosol] + (5beta,7alpha,12alpha)-7,12-dihydroxy-3-oxocholan-24-oate [extracellular space]. 3-alpha hydroxysteroid dehydrogenase, NAD+ dependent (EC 1.1.1.52), encoded by MAHDIM_05655.
- H+ + NADH + 3-oxochol-4-en-24-oate-c0 → NAD + 3-Oxo-5beta-cholanate in the cytosol. 3-dehydro-bile acid Δ4,6-reductase (EC 1.3.1.114), encoded by MAHDIM_01915.